One subsystem of bg11-EX_photon_e:127.48-EX_fe2_e:6.61eminus05-EX_fe3_e:6.02eminus05-deletion_IsiA_28h_mv_30Context_Model (extrevaro/e-merlin), a genome-scale metabolic model of an organism or community that the file does not name: 67 reactions and 29 genes.
The model file names no subsystems; reactions are grouped by the subsystem or pathway that their identifiers have in BiGG, VMH, KEGG or MetaCyc, so a group may be only a fragment of its pathway.

1. 3-oxoacyl-[acyl-carrier-protein] reductase (n-C4:0), EC 1.1.1.100
   H+ + Nicotinamide adenine dinucleotide phosphate - reduced + Acetoacetyl-ACP <-> (3R)-3-Hydroxyacyl-[acyl-carrier protein] + Nicotinamide adenine dinucleotide phosphate  (cytosol)
   Genes: SGL_RS00360 or SGL_RS07245 or SGL_RS12965

2. 3-hydroxyacyl-[acyl-carrier-protein] dehydratase (n-C4:0), EC 4.2.1.58
   (3R)-3-Hydroxyacyl-[acyl-carrier protein] -> H2O + But-2-enoyl-[acyl-carrier protein]  (cytosol)
   Genes: SGL_RS08755

3. Enoyl-[acyl-carrier-protein] reductase (NADPH) (n-C4:0), EC 2.3.1.86
   But-2-enoyl-[acyl-carrier protein] + H+ + Nicotinamide adenine dinucleotide phosphate - reduced -> Nicotinamide adenine dinucleotide phosphate + Butyryl-ACP (n-C4:0ACP)  (cytosol)
   Genes: SGL_RS04250

4. 3-oxoacyl-[acyl-carrier-protein] synthase (n-C6:0), EC 2.3.1.86
   H+ + Malonyl-[acyl-carrier protein] + Butyryl-ACP (n-C4:0ACP) -> 3-Oxohexanoyl-[acyl-carrier protein] + Acyl carrier protein + CO2  (cytosol)
   Genes: SGL_RS05665 or SGL_RS09720

5. 3-oxoacyl-[acyl-carrier-protein] reductase (n-C6:0), EC 1.1.1.100, 2.3.1.-, 2.3.1.85
   H+ + Nicotinamide adenine dinucleotide phosphate - reduced + 3-Oxohexanoyl-[acyl-carrier protein] <-> (R)-3-Hydroxyhexanoyl-[acyl-carrier protein] + Nicotinamide adenine dinucleotide phosphate  (cytosol)
   Genes: SGL_RS00360 or SGL_RS07245 or SGL_RS12965

6. 3-hydroxyacyl-[acyl-carrier-protein] dehydratase (n-C6:0), EC 2.3.1.-, 2.3.1.85, 2.3.1.86
   (R)-3-Hydroxyhexanoyl-[acyl-carrier protein] -> H2O + Trans-Hex-2-enoyl-[acyl-carrier protein]  (cytosol)
   Genes: SGL_RS08755

7. Enoyl-[acyl-carrier-protein] reductase (NADPH) (n-C6:0), EC 2.3.1.86
   Trans-Hex-2-enoyl-[acyl-carrier protein] + H+ + Nicotinamide adenine dinucleotide phosphate - reduced -> Nicotinamide adenine dinucleotide phosphate + Hexanoyl-ACP (n-C6:0ACP)  (cytosol)
   Genes: SGL_RS04250

8. 3-oxoacyl-[acyl-carrier-protein] synthase (n-C8:0), EC 2.3.1.86
   H+ + Malonyl-[acyl-carrier protein] + Hexanoyl-ACP (n-C6:0ACP) -> 3-Oxooctanoyl-[acyl-carrier protein] + Acyl carrier protein + CO2  (cytosol)
   Genes: SGL_RS05665 or SGL_RS09720

9. 3-oxoacyl-[acyl-carrier-protein] reductase (n-C8:0), EC 1.1.1.100, 2.3.1.-, 2.3.1.85
   H+ + Nicotinamide adenine dinucleotide phosphate - reduced + 3-Oxooctanoyl-[acyl-carrier protein] <-> (R)-3-Hydroxyoctanoyl-[acyl-carrier protein] + Nicotinamide adenine dinucleotide phosphate  (cytosol)
   Genes: SGL_RS00360 or SGL_RS07245 or SGL_RS12965

10. 3-hydroxyacyl-[acyl-carrier-protein] dehydratase (n-C8:0), EC 2.3.1.-, 2.3.1.85, 2.3.1.86
   (R)-3-Hydroxyoctanoyl-[acyl-carrier protein] -> H2O + Trans-Oct-2-enoyl-[acyl-carrier protein]  (cytosol)
   Genes: SGL_RS08755

11. Enoyl-[acyl-carrier-protein] reductase (NADPH) (n-C8:0), EC 2.3.1.86
   Trans-Oct-2-enoyl-[acyl-carrier protein] + H+ + Nicotinamide adenine dinucleotide phosphate - reduced -> Nicotinamide adenine dinucleotide phosphate + Octanoyl-ACP (n-C8:0ACP)  (cytosol)
   Genes: SGL_RS04250

12. 3-oxoacyl-[acyl-carrier-protein] synthase (n-C10:0), EC 2.3.1.86
   H+ + Malonyl-[acyl-carrier protein] + Octanoyl-ACP (n-C8:0ACP) -> 3-Oxodecanoyl-[acyl-carrier protein] + Acyl carrier protein + CO2  (cytosol)
   Genes: SGL_RS05665 or SGL_RS09720

13. 3-oxoacyl-[acyl-carrier-protein] reductase (n-C10:0), EC 1.1.1.100, 2.3.1.-, 2.3.1.85
   3-Oxodecanoyl-[acyl-carrier protein] + H+ + Nicotinamide adenine dinucleotide phosphate - reduced <-> (R)-3-Hydroxydecanoyl-[acyl-carrier protein] + Nicotinamide adenine dinucleotide phosphate  (cytosol)
   Genes: SGL_RS00360 or SGL_RS07245 or SGL_RS12965

14. 3-hydroxyacyl-[acyl-carrier-protein] dehydratase (n-C10:0), EC 2.3.1.-, 2.3.1.85, 2.3.1.86
   (R)-3-Hydroxydecanoyl-[acyl-carrier protein] -> H2O + Trans-Dec-2-enoyl-[acyl-carrier protein]  (cytosol)
   Genes: SGL_RS08755

15. Enoyl-[acyl-carrier-protein] reductase (NADPH) (n-C10:0), EC 2.3.1.86
   Trans-Dec-2-enoyl-[acyl-carrier protein] + H+ + Nicotinamide adenine dinucleotide phosphate - reduced -> Nicotinamide adenine dinucleotide phosphate + Decanoyl-ACP (n-C10:0ACP)  (cytosol)
   Genes: SGL_RS04250

16. 3-oxoacyl-[acyl-carrier-protein] synthase (n-C12:0), EC 2.3.1.86
   H+ + Malonyl-[acyl-carrier protein] + Decanoyl-ACP (n-C10:0ACP) -> 3-Oxododecanoyl-[acyl-carrier protein] + Acyl carrier protein + CO2  (cytosol)
   Genes: SGL_RS05665 or SGL_RS09720

17. 3-oxoacyl-[acyl-carrier-protein] reductase (n-C12:0), EC 1.1.1.100, 2.3.1.-, 2.3.1.85
   H+ + Nicotinamide adenine dinucleotide phosphate - reduced + 3-Oxododecanoyl-[acyl-carrier protein] <-> (R)-3-Hydroxydodecanoyl-[acyl-carrier protein] + Nicotinamide adenine dinucleotide phosphate  (cytosol)
   Genes: SGL_RS00360 or SGL_RS07245 or SGL_RS12965

18. 3-hydroxyacyl-[acyl-carrier-protein] dehydratase (n-C12:0), EC 2.3.1.-, 2.3.1.85, 2.3.1.86
   (R)-3-Hydroxydodecanoyl-[acyl-carrier protein] -> H2O + Trans-Dodec-2-enoyl-[acyl-carrier protein]  (cytosol)
   Genes: SGL_RS08755

19. Enoyl-[acyl-carrier-protein] reductase (NADPH) (n-C12:0), EC 2.3.1.86
   Trans-Dodec-2-enoyl-[acyl-carrier protein] + H+ + Nicotinamide adenine dinucleotide phosphate - reduced -> Nicotinamide adenine dinucleotide phosphate + Dodecanoyl-ACP (n-C12:0ACP)  (cytosol)
   Genes: SGL_RS04250

20. 3-oxoacyl-[acyl-carrier-protein] synthase (n-C14:0), EC 2.3.1.86
   H+ + Malonyl-[acyl-carrier protein] + Dodecanoyl-ACP (n-C12:0ACP) -> 3-Oxotetradecanoyl-[acyl-carrier protein] + Acyl carrier protein + CO2  (cytosol)
   Genes: SGL_RS05665 or SGL_RS09720

21. 3-oxoacyl-[acyl-carrier-protein] reductase (n-C14:0), EC 1.1.1.100, 2.3.1.-, 2.3.1.85
   H+ + Nicotinamide adenine dinucleotide phosphate - reduced + 3-Oxotetradecanoyl-[acyl-carrier protein] -> (R)-3-Hydroxytetradecanoyl-[acyl-carrier protein] + Nicotinamide adenine dinucleotide phosphate  (cytosol)
   Genes: SGL_RS00360 or SGL_RS07245 or SGL_RS12965

22. 3-hydroxyacyl-[acyl-carrier-protein] dehydratase (n-C14:0), EC 2.3.1.-, 2.3.1.85, 2.3.1.86
   (R)-3-Hydroxytetradecanoyl-[acyl-carrier protein] -> H2O + Trans-Tetradec-2-enoyl-[acyl-carrier protein]  (cytosol)
   Genes: SGL_RS08755

23. Enoyl-[acyl-carrier-protein] reductase (NADPH) (n-C14:0), EC 2.3.1.86
   Trans-Tetradec-2-enoyl-[acyl-carrier protein] + H+ + Nicotinamide adenine dinucleotide phosphate - reduced -> Nicotinamide adenine dinucleotide phosphate + Myristoyl-ACP (n-C14:0ACP)  (cytosol)
   Genes: SGL_RS04250

24. 3-oxoacyl-[acyl-carrier-protein] synthase (n-C16:0), EC 2.3.1.86
   H+ + Malonyl-[acyl-carrier protein] + Myristoyl-ACP (n-C14:0ACP) -> 3-Oxohexadecanoyl-[acyl-carrier protein] + Acyl carrier protein + CO2  (cytosol)
   Genes: SGL_RS05665 or SGL_RS09720

25. 3-oxoacyl-[acyl-carrier-protein] reductase (n-C16:0), EC 1.1.1.100, 2.3.1.-, 2.3.1.85
   H+ + Nicotinamide adenine dinucleotide phosphate - reduced + 3-Oxohexadecanoyl-[acyl-carrier protein] <-> R-3-hydroxypalmitoyl-[acyl-carrier protein] + Nicotinamide adenine dinucleotide phosphate  (cytosol)
   Genes: SGL_RS00360 or SGL_RS07245 or SGL_RS12965

26. 3-hydroxyacyl-[acyl-carrier-protein] dehydratase (n-C16:0), EC 2.3.1.-, 2.3.1.85, 2.3.1.86
   R-3-hydroxypalmitoyl-[acyl-carrier protein] -> H2O + Trans-Hexadec-2-enoyl-[acyl-carrier protein]  (cytosol)
   Genes: SGL_RS08755

27. Enoyl-[acyl-carrier-protein] reductase (NADPH) (n-C16:0), EC 1.3.1.10
   Trans-Hexadec-2-enoyl-[acyl-carrier protein] + H+ + Nicotinamide adenine dinucleotide phosphate - reduced -> Nicotinamide adenine dinucleotide phosphate + Palmitoyl-ACP (n-C16:0ACP)  (cytosol)
   Genes: SGL_RS04250

28. 3-oxoacyl-[acyl-carrier-protein] synthase (n-C18:0), EC 2.3.1.41
   H+ + Malonyl-[acyl-carrier protein] + Palmitoyl-ACP (n-C16:0ACP) -> 3-Oxooctadecanoyl-[acyl-carrier protein] + Acyl carrier protein + CO2  (cytosol)
   Genes: SGL_RS05665 or SGL_RS09720

29. 3-oxoacyl-[acyl-carrier-protein] reductase (n-C18:0), EC 1.1.1.100
   H+ + Nicotinamide adenine dinucleotide phosphate - reduced + 3-Oxooctadecanoyl-[acyl-carrier protein] -> (R)-3-Hydroxyoctadecanoyl-[acyl-carrier protein] + Nicotinamide adenine dinucleotide phosphate  (cytosol)
   Genes: SGL_RS00360 or SGL_RS07245 or SGL_RS12965

30. 3-hydroxyacyl-[acyl-carrier-protein] dehydratase (n-C18:0), EC 2.3.1.-, 4.2.1.-, 4.2.1.61
   (R)-3-Hydroxyoctadecanoyl-[acyl-carrier protein] -> H2O + Trans-octadec-2-enoyl-[acyl-carrier protein]  (cytosol)
   Genes: SGL_RS08755

31. Enoyl-[acyl-carrier-protein] reductase (NADPH) (n-C18:0), EC 1.3.1.10
   Trans-octadec-2-enoyl-[acyl-carrier protein] + H+ + Nicotinamide adenine dinucleotide phosphate - reduced -> Nicotinamide adenine dinucleotide phosphate + Octadecanoyl-ACP (n-C18:0ACP)  (cytosol)
   Genes: SGL_RS04250

32. Trans-2-decenoyl-ACP isomerase
   Trans-Dec-2-enoyl-[acyl-carrier protein] <-> Cis-dec-3-enoyl-[acyl-carrier protein] (n-C10:1)  (cytosol)

33. 3-oxoacyl-[acyl-carrier-protein] synthase (n-C12:1), EC 2.3.1.41
   H+ + Malonyl-[acyl-carrier protein] + Cis-dec-3-enoyl-[acyl-carrier protein] (n-C10:1) -> 3-oxo-cis-dodec-5-enoyl-[acyl-carrier protein] + Acyl carrier protein + CO2  (cytosol)
   Genes: SGL_RS05665 or SGL_RS09720

34. 3-oxoacyl-[acyl-carrier-protein] reductase (n-C12:1), EC 1.1.1.100
   H+ + Nicotinamide adenine dinucleotide phosphate - reduced + 3-oxo-cis-dodec-5-enoyl-[acyl-carrier protein] -> (R)-3-hydroxy-cis-dodec-5-enoyl-[acyl-carrier protein] + Nicotinamide adenine dinucleotide phosphate  (cytosol)
   Genes: SGL_RS07245

35. 3-hydroxyacyl-[acyl-carrier-protein] dehydratase (n-C12:1), EC 4.2.1.61
   (R)-3-hydroxy-cis-dodec-5-enoyl-[acyl-carrier protein] -> H2O + Trans-3-cis-5-dodecenoyl-[acyl-carrier protein]  (cytosol)
   Genes: SGL_RS08755

36. Enoyl-[acyl-carrier-protein] reductase (NADPH) (n-C12:1), EC 1.3.1.10
   Trans-3-cis-5-dodecenoyl-[acyl-carrier protein] + H+ + Nicotinamide adenine dinucleotide phosphate - reduced -> Nicotinamide adenine dinucleotide phosphate + Cis-dodec-5-enoyl-[acyl-carrier protein] (n-C12:1)  (cytosol)
   Genes: SGL_RS04250

37. 3-oxoacyl-[acyl-carrier-protein] synthase (n-C14:1), EC 2.3.1.41
   H+ + Malonyl-[acyl-carrier protein] + Cis-dodec-5-enoyl-[acyl-carrier protein] (n-C12:1) -> 3-oxo-cis-myristol-7-eoyl-[acyl-carrier protein] + Acyl carrier protein + CO2  (cytosol)
   Genes: SGL_RS05665 or SGL_RS09720

38. 3-oxoacyl-[acyl-carrier-protein] reductase (n-C14:1), EC 1.1.1.100
   H+ + Nicotinamide adenine dinucleotide phosphate - reduced + 3-oxo-cis-myristol-7-eoyl-[acyl-carrier protein] -> (R)-3-hydroxy-cis-myristol-7-eoyl-[acyl-carrier protein] + Nicotinamide adenine dinucleotide phosphate  (cytosol)
   Genes: SGL_RS07245

39. 3-hydroxyacyl-[acyl-carrier-protein] dehydratase (n-C14:1), EC 4.2.1.61
   (R)-3-hydroxy-cis-myristol-7-eoyl-[acyl-carrier protein] -> H2O + Trans-3-cis-7-myristoleoyl-[acyl-carrier protein]  (cytosol)
   Genes: SGL_RS08755

40. Enoyl-[acyl-carrier-protein] reductase (NADPH) (n-C14:1), EC 1.3.1.10
   Trans-3-cis-7-myristoleoyl-[acyl-carrier protein] + H+ + Nicotinamide adenine dinucleotide phosphate - reduced -> Nicotinamide adenine dinucleotide phosphate + Cis-tetradec-7-enoyl-[acyl-carrier protein] (n-C14:1)  (cytosol)
   Genes: SGL_RS04250

41. 3-oxoacyl-[acyl-carrier-protein] synthase (n-C16:1), EC 2.3.1.41
   H+ + Malonyl-[acyl-carrier protein] + Cis-tetradec-7-enoyl-[acyl-carrier protein] (n-C14:1) -> 3-oxo-cis-palm-9-eoyl-[acyl-carrier protein] + Acyl carrier protein + CO2  (cytosol)
   Genes: SGL_RS05665 or SGL_RS09720

42. 3-oxoacyl-[acyl-carrier-protein] reductase (n-C16:1), EC 1.1.1.100
   H+ + Nicotinamide adenine dinucleotide phosphate - reduced + 3-oxo-cis-palm-9-eoyl-[acyl-carrier protein] -> (R)-3-hydroxy-cis-palm-9-eoyl-[acyl-carrier protein] + Nicotinamide adenine dinucleotide phosphate  (cytosol)
   Genes: SGL_RS07245

43. 3-hydroxyacyl-[acyl-carrier-protein] dehydratase (n-C16:1), EC 4.2.1.61
   (R)-3-hydroxy-cis-palm-9-eoyl-[acyl-carrier protein] -> H2O + Trans-3-cis-9-palmitoleoyl-[acyl-carrier protein]  (cytosol)
   Genes: SGL_RS08755

44. Enoyl-[acyl-carrier-protein] reductase (NADPH) (n-C16:1), EC 1.3.1.10
   Trans-3-cis-9-palmitoleoyl-[acyl-carrier protein] + H+ + Nicotinamide adenine dinucleotide phosphate - reduced -> Nicotinamide adenine dinucleotide phosphate + Cis-hexadec-9-enoyl-[acyl-carrier protein] (n-C16:1)  (cytosol)
   Genes: SGL_RS04250

45. 3-oxoacyl-[acyl-carrier-protein] synthase (n-C18:1), EC 2.3.1.179
   H+ + Malonyl-[acyl-carrier protein] + Cis-hexadec-9-enoyl-[acyl-carrier protein] (n-C16:1) -> 3-oxo-cis-vacc-11-enoyl-[acyl-carrier protein] + Acyl carrier protein + CO2  (cytosol)
   Genes: SGL_RS05665 or SGL_RS09720

46. 3-oxoacyl-[acyl-carrier-protein] reductase (n-C18:1), EC 1.1.1.100
   H+ + Nicotinamide adenine dinucleotide phosphate - reduced + 3-oxo-cis-vacc-11-enoyl-[acyl-carrier protein] -> (R)-3-hydroxy-cis-vacc-11-enoyl-[acyl-carrier protein] + Nicotinamide adenine dinucleotide phosphate  (cytosol)
   Genes: SGL_RS07245

47. 3-hydroxyacyl-[acyl-carrier-protein] dehydratase (n-C18:1), EC 4.2.1.61
   (R)-3-hydroxy-cis-vacc-11-enoyl-[acyl-carrier protein] -> H2O + Trans-3-cis-11-vacceoyl-[acyl-carrier protein]  (cytosol)
   Genes: SGL_RS08755

48. Enoyl-[acyl-carrier-protein] reductase (NADPH) (n-C18:1), EC 1.3.1.10
   Trans-3-cis-11-vacceoyl-[acyl-carrier protein] + H+ + Nicotinamide adenine dinucleotide phosphate - reduced -> Nicotinamide adenine dinucleotide phosphate + Cis-octadec-11-enoyl-[acyl-carrier protein] (n-C18:1)  (cytosol)
   Genes: SGL_RS04250

49. D-alanine-D-alanine ligase (reversible), EC 6.3.2.4
   ATP C10H12N5O13P3 + 2 D-Alanine <-> ADP C10H12N5O10P2 + H+ + Phosphate + D-Alanyl-D-alanine  (cytosol)
   Genes: SGL_RS07575

50. UDP-N-acetylmuramoyl-L-alanyl-D-glutamyl-meso-2,6-diaminopimeloyl-D-alanyl-D-alanine synthetase, EC 6.3.2.10
   ATP C10H12N5O13P3 + D-Alanyl-D-alanine + UDP-N-acetylmuramoyl-L-alanyl-D-gamma-glutamyl-meso-2,6-diaminopimelate -> ADP C10H12N5O10P2 + H+ + Phosphate + UDP-N-acetylmuramoyl-L-alanyl-D-glutamyl-meso-2,6-diaminopimeloyl-D-alanyl-D-alanine  (cytosol)
   Genes: SGL_RS10140

51. Phospho-N-acetylmuramoyl-pentapeptide-transferase (meso-2,6-diaminopimelate), EC 2.7.8.13
   Undecaprenyl phosphate + UDP-N-acetylmuramoyl-L-alanyl-D-glutamyl-meso-2,6-diaminopimeloyl-D-alanyl-D-alanine -> UMP C9H11N2O9P + Undecaprenyl-diphospho-N-acetylmuramoyl-L-alanyl-D-glutamyl-meso-2,6-diaminopimeloyl-D-alanyl-D-alanine  (cytosol)
   Genes: SGL_RS16390

52. UDP-N-acetylglucosamine-N-acetylmuramyl-(pentapeptide)pyrophosphoryl-undecaprenol N-acetylglucosamine transferase, EC 2.4.1.227
   Undecaprenyl-diphospho-N-acetylmuramoyl-L-alanyl-D-glutamyl-meso-2,6-diaminopimeloyl-D-alanyl-D-alanine + UDP-N-acetyl-D-glucosamine -> H+ + UDP C9H11N2O12P2 + Undecaprenyl-diphospho-N-acetylmuramoyl-(N-acetylglucosamine)-L-ala-D-glu-meso-2,6-diaminopimeloyl-D-ala-D-ala  (cytosol)
   Genes: SGL_RS17830

53. UTP-glucose-1-phosphate uridylyltransferase (irreversible), EC 2.7.7.64, 2.7.7.9
   H+ + UTP C9H11N2O15P3 + D-Glucose 1-phosphate <-> Diphosphate + UDPglucose  (cytosol)
   Genes: SGL_RS15915

54. Glutamate racemase, EC 5.1.1.3
   D-Glutamate <-> L-Glutamate  (cytosol)
   Genes: SGL_RS08125

55. GDP-D-mannose dehydratase, EC 4.2.1.47
   GDP-D-mannose -> H2O + GDP-4-dehydro-6-deoxy-D-mannose  (cytosol)
   Genes: SGL_RS01905 or SGL_RS03665

56. Glucosamine-1-phosphate N-acetyltransferase, EC 2.3.1.157, 2.3.1.4
   Acetyl-CoA + D-Glucosamine 1-phosphate -> H+ + Coenzyme A + N-Acetyl-D-glucosamine 1-phosphate  (cytosol)
   Genes: SGL_RS16850

57. UDP-N-acetylglucosamine diphosphorylase, EC 2.7.7.23
   H+ + UTP C9H11N2O15P3 + N-Acetyl-D-glucosamine 1-phosphate -> Diphosphate + UDP-N-acetyl-D-glucosamine  (cytosol)
   Genes: SGL_RS16850

58. UDP-N-acetylglucosamine 1-carboxyvinyltransferase, EC 2.5.1.7
   Phosphoenolpyruvate + UDP-N-acetyl-D-glucosamine -> Phosphate + UDP-N-acetyl-3-O-(1-carboxyvinyl)-D-glucosamine  (cytosol)
   Genes: SGL_RS13460

59. UDP-N-acetylenolpyruvoylglucosamine reductase, EC 1.3.1.98
   H+ + Nicotinamide adenine dinucleotide phosphate - reduced + UDP-N-acetyl-3-O-(1-carboxyvinyl)-D-glucosamine -> Nicotinamide adenine dinucleotide phosphate + UDP-N-acetylmuramate  (cytosol)
   Genes: SGL_RS17055

60. UDP-N-acetylmuramoyl-L-alanine synthetase, EC 6.3.2.8
   ATP C10H12N5O13P3 + L-Alanine + UDP-N-acetylmuramate -> ADP C10H12N5O10P2 + H+ + Phosphate + UDP-N-acetylmuramoyl-L-alanine  (cytosol)
   Genes: SGL_RS17050

61. UDP-N-acetylmuramoyl-L-alanyl-D-glutamate synthetase, EC 6.3.2.9
   ATP C10H12N5O13P3 + D-Glutamate + UDP-N-acetylmuramoyl-L-alanine -> ADP C10H12N5O10P2 + H+ + Phosphate + UDP-N-acetylmuramoyl-L-alanyl-D-glutamate  (cytosol)
   Genes: SGL_RS07755

62. UDP-N-acetylmuramoyl-L-alanyl-D-glutamyl-meso-2,6-diaminopimelate synthetase, EC 6.3.2.13
   ATP C10H12N5O13P3 + Meso-2,6-Diaminoheptanedioate + UDP-N-acetylmuramoyl-L-alanyl-D-glutamate -> ADP C10H12N5O10P2 + H+ + Phosphate + UDP-N-acetylmuramoyl-L-alanyl-D-gamma-glutamyl-meso-2,6-diaminopimelate  (cytosol)
   Genes: SGL_RS16625

63. Glutamine-fructose-6-phosphate transaminase, EC 2.6.1.16
   L-Glutamine + D-Fructose 6-phosphate -> L-Glutamate + D-Glucosamine 6-phosphate  (cytosol)
   Genes: SGL_RS02630

64. Phosphoglucosamine mutase, EC 5.4.2.10
   D-Glucosamine 1-phosphate <-> D-Glucosamine 6-phosphate  (cytosol)
   Genes: SGL_RS07655

65. Myo-inositol 1-phosphatase, EC 3.1.3.25
   H2O + 1D-myo-Inositol 1-phosphate -> Phosphate + Myo-Inositol  (cytosol)
   Genes: SGL_RS08510 or SGL_RS10525 or SGL_RS17125

66. DTDP-4-dehydrorhamnose 3,5-epimerase, EC 5.1.3.13
   DTDP-4-dehydro-6-deoxy-D-glucose -> DTDP-4-dehydro-6-deoxy-L-mannose  (cytosol)
   Genes: SGL_RS03555 or SGL_RS12335

67. Undecaprenyl-diphosphatase
   H2O + Undecaprenyl diphosphate -> H+ + Phosphate + Undecaprenyl phosphate  (cytosol)
   Genes: SGL_RS13530

Genes: SGL_RS08755, SGL_RS00360, SGL_RS07245, SGL_RS12965, SGL_RS05665, SGL_RS09720, SGL_RS07575, SGL_RS15915, SGL_RS04250, SGL_RS08125, SGL_RS01905, SGL_RS03665, SGL_RS16850, SGL_RS02630, SGL_RS08510, SGL_RS10525, SGL_RS17125, SGL_RS16390, SGL_RS17055, SGL_RS07655, SGL_RS03555, SGL_RS12335, SGL_RS13530, SGL_RS16625, SGL_RS13460, SGL_RS17830, SGL_RS07755, SGL_RS17050, SGL_RS10140

Subsystem: Cell Envelope Biosynthesis